One subsystem of Lactobacillus paracollinoides DSM 15502 = JCM 11969 (Tjmoutinho/Lactobacillus), a genome-scale metabolic model of Secundilactobacillus paracollinoides DSM 15502 = JCM 11969: 12 reactions and 16 genes.
The model file names no subsystems; reactions are grouped by the subsystem or pathway that their identifiers have in BiGG, VMH, KEGG or MetaCyc, so a group may be only a fragment of its pathway.

1. CoA:apo-[acyl-carrier-protein] pantetheinephosphotransferase, EC 2.7.8.-, 2.7.8.7
   CoA + apo-ACP <=> Adenosine 3-5-bisphosphate + ACP  (cytosol)
   Genes: 1423785_._3_._peg_._1790 or 1423785_._3_._peg_._1791

2. ATP:pantothenate 4'-phosphotransferase, EC 2.7.1.33
   ATP + PAN <=> ADP + H+ + 4-phosphopantothenate  (cytosol)
   Genes: 1423785_._3_._peg_._1175 or 1423785_._3_._peg_._1175

3. (R)-4'-Phosphopantothenate:L-cysteine ligase, EC 6.3.2.5
   CTP + L-Cysteine + 4-phosphopantothenate => PPi + CMP + 2 H+ + (R)-4'-Phosphopantothenoyl-L-cysteine  (cytosol)
   Genes: 1423785_._3_._peg_._194 or 1423785_._3_._peg_._195

4. ATP:pantothenate 4'-phosphotransferase, EC 2.7.1.33
   ATP + N-Pantothenoylcysteine <=> ADP + H+ + (R)-4'-Phosphopantothenoyl-L-cysteine  (cytosol)
   Genes: 1423785_._3_._peg_._1175

5. N-[(R)-4'-Phosphopantothenoyl]-L-cysteine carboxy-lyase, EC 4.1.1.36
   H+ + (R)-4'-Phosphopantothenoyl-L-cysteine => CO2 + Phosphopantetheine  (cytosol)
   Genes: (1423785_._3_._peg_._194 or 1423785_._3_._peg_._195) and (1423785_._3_._peg_._194 or 1423785_._3_._peg_._195)

6. ATP:pantetheine-4'-phosphate adenylyltransferase, EC 2.7.7.3
   ATP + Phosphopantetheine <=> PPi + Dephospho-CoA  (cytosol)
   Genes: 1423785_._3_._peg_._661

7. ATP:pantothenate 4'-phosphotransferase, EC 2.7.1.33, 2.7.1.34
   ATP + Pantetheine <=> ADP + H+ + Phosphopantetheine  (cytosol)
   Genes: 1423785_._3_._peg_._1175

8. (R)-4'-Phosphopantothenate:L-cysteine ligase, EC 6.3.2.5, 6.3.2.51
   ATP + L-Cysteine + 4-phosphopantothenate => PPi + AMP + 2 H+ + (R)-4'-Phosphopantothenoyl-L-cysteine  (cytosol)
   Genes: 1423785_._3_._peg_._194 or 1423785_._3_._peg_._195

9. (R)-Pantoate:NADP+ 2-oxidoreductase, EC 1.1.1.169
   NADP + Pantoate <=> NADPH + H+ + 2-Dehydropantoate  (cytosol)
   Genes: (1423785_._3_._peg_._2759 or 1423785_._3_._peg_._2842 or 1423785_._3_._peg_._3903 or 1423785_._3_._peg_._4337) or (1423785_._3_._peg_._2759 or 1423785_._3_._peg_._2842 or 1423785_._3_._peg_._3903 or 1423785_._3_._peg_._4337)

10. 5,10-Methylenetetrahydrofolate:3-methyl-2-oxobutanoate hydroxymethyltransferase, EC 2.1.2.11
   H2O + 3-Methyl-2-oxobutanoate + 5-10-Methylenetetrahydrofolate <=> Tetrahydrofolate + 2-Dehydropantoate  (cytosol)
   Genes: 1423785_._3_._peg_._24 or 1423785_._3_._peg_._25

11. 2,3-Dihydroxy-3-methylbutanoate:NADP+ oxidoreductase (isomerizing), EC 1.1.1.86
   NADPH + H+ + ALCTT => NADP + 2,3-Dihydroxy-isovalerate  (cytosol)

12. 2,3-Dihydroxy-3-methylbutanoate hydro-lyase, EC 4.2.1.9
   2,3-Dihydroxy-isovalerate => H2O + 3-Methyl-2-oxobutanoate  (cytosol)
   Genes: 1423785_._3_._peg_._1347 or 1423785_._3_._peg_._1348 or 1423785_._3_._peg_._3702 or 1423785_._3_._peg_._3703

Subsystem: Pantothenate and CoA biosynthesis